EMBL GEMs Dielma fastidiosa JC13, a genome-scale metabolic model of Dielma fastidiosa JC13: subsystems with one or two reactions
The model file names no subsystems; reactions are grouped by the subsystem or pathway that their identifiers have in BiGG, VMH, KEGG or MetaCyc, so a group may be only a fragment of its pathway.

- 2 Acetyl-CoA ⇌ Acetoacetyl-CoA + CoA in the cytosol. Acetyl-CoA C-acetyltransferase (EC 2.3.1.9), encoded by DWZ33_RS04735.
Subsystem: Membrane Lipid Metabolism

- ATP + CoA + Propionate (n-C3:0) → AMP + Propanoyl-CoA + Diphosphate in the cytosol. Acetyl-CoA synthase (propionate) (EC 6.2.1.17), no gene assigned.
Subsystem: Propanoate metabolism

- DAMP + DATP ⇌ 2 DADP in the cytosol. Adenylate kinase (d form), encoded by DWZ33_RS15485.
Subsystem: Nucleotides

- 5-amino-1-(5-phospho-D-ribosyl)imidazole + ATP + CO2 + H2O → 5-amino-1-(5-phospho-D-ribosyl)imidazole-4-carboxylate + ADP + 2 H+ + Phosphate in the cytosol. Phosphoribosylaminoimidazole carboxylase  ATP dependent, encoded by WP_022939352.1 and purE.
Subsystem: Purine metabolism (De novo)

- 2-Oxoglutarate + D-Alanine ⇌ D-Glutamate + Pyruvate in the cytosol. D-alanine transaminase (EC 2.6.1.21), encoded by WP_022938041.1.
Subsystem: Stickland Reaction

- H2O + NAD+ + Indole 3 acetaldehyde → 2 H+ + NADH + Indole 3 acetate in the cytosol. Aldehyde dehydrogenase (indole-3-acetaldehyde, NAD) (EC 1.2.1.3), encoded by WP_022936713.1.
- 2-Oxoglutarate + L-Tryptophan ⇌ L-Glutamate + Indolepyruvate in the cytosol. Tryptophan transaminase (EC 2.6.1.27), encoded by WP_022936684.1 or DWZ33_RS10490 or WP_022938805.1.
Subsystem: Tryptophan metabolism

- Allantoin + H2O → Allantoate + H+ in the cytosol. Allantoinase (EC 3.5.2.5), encoded by WP_022936840.1 or WP_022938078.1 or WP_026881044.1.
- 2 H+ + H2O + (-)-Ureidoglycolate → CO2 + Glyoxylate + 2 Ammonium in the cytosol. Ureidoglycolate hydrolase (EC 3.5.3.19), no gene assigned.
Subsystem: Nitrogen metabolism

- Allantoin [extracellular space] + H+ [extracellular space] ⇌ Allantoin [cytosol] + H+ [cytosol]. Allantoin transport in via proton symport, no gene assigned.
Subsystem: Purine metabolism

- ATP + CoA + 4 H+ + Benzoate → AMP + Diphosphate + Benzoyl-CoA in the cytosol. Benzoate CoA ligase (EC 6.2.1.25), no gene assigned.
- CoA + 4 H+ + O-Succinylbenzoyl-CoA ⇌ Succinyl-CoA + Benzoyl-CoA in the cytosol. Benzoylsuccinyl-CoA thiolase, no gene assigned.
Subsystem: Aromatic Compound degradation

- H2O + Choline sulfate → Choline + H+ + Sulfate in the cytosol. CHOLINE-SULFATASE-RXN (EC 3.1.6.6), encoded by WP_022937897.1.
Subsystem: Alternate Carbon and Nitrogen source, Amines and Polyamines Metabolism

- 2-Dehydro-3-deoxy-D-gluconate [extracellular space] + H+ [extracellular space] ⇌ 2-Dehydro-3-deoxy-D-gluconate [cytosol] + H+ [cytosol]. 2-dehydro-3-deoxy-D-gluconate transport via proton symport, reversible, encoded by WP_022937346.1.
Subsystem: Secondary transporters

- Farnesyl diphosphate + 7 Isopentenyl diphosphate → 7 Diphosphate + All trans Decaprenyl diphosphate in the cytosol. Decaprenyl synthase (EC 2.5.1.91), no gene assigned.
- Isopentenyl diphosphate + All trans Decaprenyl diphosphate → Diphosphate + Undecaprenyl diphosphate in the cytosol. Undecaprenyl-diphosphate synthase, encoded by DWZ33_RS01005.
Subsystem: Polyprenyl Metabolism

- D-Fructose 1-phosphate ⇌ Dihydroxyacetone phosphate + D-Glyceraldehyde in the cytosol. D Fructose 1 phosphate D glyceraldehyde 3 phosphate lyase (EC 4.1.2.13), encoded by WP_022936556.1 or DWZ33_RS05325 or fba.
Subsystem: Fructose and mannose metabolism

- O2 + Flavin mononucleotide reduced + Sulfoacetate → FMN + Glyoxylate + H+ + H2O + Sulfite in the cytosol. FMN dependent monooxygenase  sulfoacetate, no gene assigned.
Subsystem: Phosphate and sulfur

- FMN + H+ + NADPH → NADP+ + Flavin mononucleotide reduced in the cytosol. FMN reductase  NADPH dependent, encoded by DWZ33_RS08420.
Subsystem: Membrane bioenergetics

- Glycine + H+ + Lipoylprotein → CO2 + S Aminomethyldihydrolipoylprotein in the cytosol. Glycine-cleavage complex (EC 1.4.4.2), no gene assigned.
Subsystem: Glycine, serine and threonine metabolism

- 5,6,7,8-Tetrahydrofolate + S Aminomethyldihydrolipoylprotein → 5,10-Methylenetetrahydrofolate + Ammonium + Dihydrolipolprotein in the cytosol. Glycine cleavage complex (EC 2.1.2.10), encoded by WP_022937023.1.
Subsystem: One carbon pool by folate

- 4-Aminobutanoate [cytosol] + L-Glutamate [extracellular space] ⇌ L-Glutamate [cytosol] + 4-Aminobutanoate [extracellular space]. 4-aminobutyrate/glutamate antiport, no gene assigned.
Subsystem: Putative Transporters

- Glycolate + O2 → Glyoxylate + Hydrogen peroxide in the cytosol. Glycolate oxidase (EC 1.1.3.15), no gene assigned.
- Glyoxylate + H2O + NAD+ → 2 H+ + NADH + Oxalate in the cytosol. Glyoxylate oxidase, no gene assigned.
Subsystem: Glyoxylate and dicarboxylate metabolism

- ATP + (R)-Glycerate → 3-Phospho-D-glycerate + ADP + H+ in the cytosol. Glycerate kinase (EC 2.7.1.31), encoded by WP_022938490.1 or WP_022939019.1.
Subsystem: Glyoxylate Metabolism

- L-Homoserine + NAD+ ⇌ L-Aspartate 4-semialdehyde + H+ + NADH in the cytosol. HSDx (EC 1.1.1.3), encoded by WP_022938842.1.
- L-Threonine → Acetaldehyde + Glycine in the cytosol. Threonine aldolase (EC 4.1.2.5), encoded by WP_022939625.1.
Subsystem: Glycine, serine, alanine, and threonine metabolism

- Isocitrate + NAD+ ⇌ 2-Oxoglutarate + CO2 + NADH in the cytosol. Isocitrate dehydrogenase (NAD) (EC 1.1.1.41), encoded by WP_022936814.1.
Subsystem: Citrate cycle (TCA cycle)

- Potassium [cytosol] + H+ [extracellular space] → H+ [cytosol] + Potassium [extracellular space]. Potassium transport out via proton antiport, encoded by WP_022937855.1 or DWZ33_RS09720 or mbhE.
Subsystem: Channel-type facilitator

- H+ + NADPH + 0.5 O2 → H2O + NADP+ in the cytosol. Mehler reaction (EC 1.6.3.2), encoded by WP_022939500.1.
Subsystem: Photosynthesis

- ATP + Deamino-NAD+ + L-Glutamine + H2O → AMP + L-Glutamate + H+ + NAD+ + Diphosphate in the cytosol. Nicotinate-mononucleotide adenylyltransferase (EC 6.3.5.1), encoded by WP_022936856.1 or WP_022938862.1.
- H2O + NMN → Phosphate + N Ribosylnicotinamide C11H15N2O5 in the cytosol. Nicotinamide ribonucleotide phosphohydrolase (EC 3.1.3.5), encoded by WP_022938189.1.
Subsystem: NAD Metabolism

- H+ + Nicotinate + 5-Phospho-alpha-D-ribose 1-diphosphate → Nicotinate D-ribonucleotide + Diphosphate in the cytosol. NAPRTase (EC 2.4.2.11), encoded by WP_022938920.1.
Subsystem: Nicotinate and nicotinamide metabolism

- ATP + H2O → ADP + H+ + Phosphate in the cytosol. Nucleoside-triphosphatase (ATP) (EC 3.6.4.9), encoded by rsgA or ftsH or dnaK.
- ATP + H2O → ADP + H+ + Phosphate in the cytosol. ATP maintenance requirement (EC 3.6.1.15, 3.6.1.3, 3.6.1.5), spontaneous (no gene).
Subsystem: Biomass and maintenance functions

- Nitrate + Reduced thioredoxin → H2O + Nitrite + Oxidized thioredoxin in the cytosol. NTRARz, encoded by ahpC.
Subsystem: Nitrite metabolism

- H+ + Oxalate → CO2 + Formate in the cytosol. Oxalate decarboxylase (EC 4.1.1.2), encoded by DWZ33_RS04825.
Subsystem: Photorespiration/Glyoxylate Degredation

- H+ + Pyruvate + Lipoamide → CO2 + S-Acetyldihydrolipoamide in the cytosol. Pyruvate dehydrogenase (lipoamide) (EC 1.2.4.1), encoded by WP_022937445.1.
- CoA + S-Acetyldihydrolipoamide ⇌ Acetyl-CoA + Dihydrolipoamide in the cytosol. Pyruvate dehydrogenase (dihydrolipoamide) reversible (EC 2.3.1.12), no gene assigned.
Subsystem: Gluconeogenesis

- NAD+ + Dihydrolipoamide → H+ + NADH + Lipoamide in the cytosol. Pyruvate dehydrogenase (dihydrolipoamide dehydrogenase) reversible (EC 1.8.1.4), encoded by WP_022937018.1 or WP_022937445.1.
Subsystem: TCA cycle

- H2O + Phosphatidyl 1D myo inositol → 1,2-Diacyl-sn-glycerol (dihexadecanoyl, n-C16:0) + H+ + 1D-myo-Inositol 1-phosphate in the cytosol. PLCD, no gene assigned.
Subsystem: Fatty Acid Metabolism

- ATP + Diphosphate → ADP + Inorganic triphosphate in the cytosol. Polyphosphate kinase, encoded by WP_022936527.1 or WP_022936562.1.
- ATP + Phosphate → ADP + Diphosphate in the cytosol. Polyphosphate kinase, encoded by WP_022936562.1.
Subsystem: Respiration

- 399 H2O + Pullulan (n=1200 repeat units, alpha-1,4 and alph-1,6 bounds) → 400 Maltotriose in the extracellular space. Pullulane hydrolysis by alpha-1,6 pullulanase and ?, encoded by WP_022937188.1.
Subsystem: Starch metabolism

- H2O + Raffinose → D-Fructose + Melibiose in the cytosol. Raffinose hydrolyzing enzyme (EC 3.2.1.26), encoded by WP_022938451.1.
Subsystem: Raffinose Metabolism

- H2O + Sucrose 6-phosphate → Phosphate + Sucrose in the cytosol. Sucrose-phosphate phosphatase (EC 3.1.3.24), no gene assigned.
Subsystem: Glycogen and sucrose metabolism

- Pyruvate + L-Serine ⇌ L-Alanine + Hydroxypyruvate in the cytosol. Serine-pyruvate aminotransferase (EC 2.6.1.51), no gene assigned.
Subsystem: Alanine, aspartate and glutamate metabolism

- Hydrogen peroxide + Reduced thioredoxin → 2 H2O + Oxidized thioredoxin in the cytosol. Hydrogen peroxide reductase (thioredoxin) (EC 1.11.1.16), encoded by trxA and bcp.
Subsystem: Cofactor and Prosthetic Group Metabolism

- H2O + Thiamin → 4-Amino-5-hydroxymethyl-2-methylpyrimidine + 4-Methyl-5-(2-hydroxyethyl)-thiazole + H+ in the cytosol. Thiaminase (EC 3.5.99.2), encoded by WP_022936649.1.
Subsystem: Thiamine metabolism

- H2O + UDP-N-acetyl-D-glucosamine → N-Acetyl-D-mannosamine + H+ + UDP in the cytosol. UDP-N-acetyl-D-glucosamine 2-epimerase (Hydrolysis) (EC 5.1.3.7), no gene assigned.
Subsystem: Aminosugar metabolism